penicillin breakdown in an organism or community that the file does not name
Subsystem of SRR9220428.asm1 (Gibbons-Lab/2021_microbiome_course_data), a genome-scale metabolic model of an organism or community that the file does not name. It holds 3 reactions and 4 genes.
The model file names no subsystems; reactions are grouped by the subsystem or pathway that their identifiers have in BiGG, VMH, KEGG or MetaCyc, so a group may be only a fragment of its pathway.

reaction | equation | compartment | EC | gene rule | PMID
6 aminopenicillanic acid transport via outer membrane porin | 6 Aminopenicillanic acid [extracellular space] <=> 6 Aminopenicillanic acid [periplasm] | several | - | k141_101_9 or k141_121_21 or k141_81_5 or k141_9_166 | -
Penicillin Amidase | H2O + Penicillin G C16H18N2O4S <=> 6 Aminopenicillanic acid + Phenylacetic acid | periplasm | 3.5.1.11 | - | -
Penicillin transport via outer membrane porin | Penicillin G C16H18N2O4S [extracellular space] <=> Penicillin G C16H18N2O4S [periplasm] | several | - | k141_101_9 or k141_121_21 or k141_81_5 or k141_9_166 | -